A KEGG organism pathway
Organism: Truepera radiovictrix (Prokaryotes > Bacteria > Deinococcota > Truepera) (part 3 of 7)
Derived from the reference map by orthology, which does not show that the pathway is active here.

## Reaction sequence 33
2) [Lipoyl-carrier protein E2]-N6-octanoyl-L-lysine <=> Enzyme N6-(dihydrolipoyl)lysine. [Lipoyl-carrier protein E2]-N6-octanoyl-L-lysine + [Fe-S] cluster scaffold protein carrying a [4Fe-4S]2+ cluster + 2 S-Adenosyl-L-methionine + 2 Reduced [2Fe-2S] ferredoxin + 8 H+ <=> Enzyme N6-(dihydrolipoyl)lysine + [Fe-S] cluster scaffold protein + 2 Hydrogen sulfide + 4 Fe2+ + 2 L-Methionine + 2 5'-Deoxyadenosine + 2 Oxidized [2Fe-2S] ferredoxin (R12423, EC 2.8.1.8). Catalysed by lipoyl synthase: Trad_2085.
3) From the substrate of step 1: Octanoyl-[acp] <=> [Glycine cleavage system H]-N6-octanoyl-L-lysine. Octanoyl-[acp] + Glycine cleavage system H <=> [Glycine cleavage system H]-N6-octanoyl-L-lysine + Acyl-carrier protein (R12428, EC 2.3.1.181). Catalysed by lipoyl(octanoyl) transferase: Trad_2086.
4) [Glycine cleavage system H]-N6-octanoyl-L-lysine <=> Dihydrolipoylprotein. [Glycine cleavage system H]-N6-octanoyl-L-lysine + [Fe-S] cluster scaffold protein carrying a [4Fe-4S]2+ cluster + 2 S-Adenosyl-L-methionine + 2 Reduced [2Fe-2S] ferredoxin + 8 H+ <=> Dihydrolipoylprotein + [Fe-S] cluster scaffold protein + 2 Hydrogen sulfide + 4 Fe2+ + 2 L-Methionine + 2 5'-Deoxyadenosine + 2 Oxidized [2Fe-2S] ferredoxin (R12424, EC 2.8.1.8). Catalysed by lipoyl synthase: Trad_2085.

## Reaction sequence 34
1) GMP <=> Guanosine. GMP + H2O <=> Guanosine + Orthophosphate (R01227, EC 3.1.3.5). Catalysed by 5'/3'-nucleotidase: Trad_0293.
2) Guanosine <=> Guanine. Guanosine + Orthophosphate <=> Guanine + alpha-D-Ribose 1-phosphate (R02147, EC 2.4.2.1). Catalysed by purine-nucleoside phosphorylase: Trad_2660; purine-nucleoside phosphorylase: Trad_1689; purine-nucleoside/S-methyl-5'-thioadenosine phosphorylase / adenosine deaminase: Trad_2031.
3) Guanine <=> Xanthine. Guanine + H2O <=> Xanthine + Ammonia (R01676, EC 3.5.4.3). Catalysed by guanine deaminase: Trad_2850.
4) Xanthine <=> Urate. Reaction R02103 (Trad_1510, Trad_1511), as in step 7 of reaction sequence 17.

## Reaction sequence 35
1) Dimethylallyl diphosphate + Isopentenyl diphosphate <=> Geranyl diphosphate. Dimethylallyl diphosphate + Isopentenyl diphosphate <=> Diphosphate + Geranyl diphosphate (R01658, EC 2.5.1.1). Catalysed by geranylgeranyl diphosphate synthase, type II: Trad_1112.
2) Geranyl diphosphate + Isopentenyl diphosphate <=> trans,trans-Farnesyl diphosphate. Geranyl diphosphate + Isopentenyl diphosphate <=> Diphosphate + trans,trans-Farnesyl diphosphate (R02003, EC 2.5.1.10). Catalysed by geranylgeranyl diphosphate synthase, type II: Trad_1112.
3) trans,trans-Farnesyl diphosphate + Isopentenyl diphosphate <=> Geranylgeranyl diphosphate. trans,trans-Farnesyl diphosphate + Isopentenyl diphosphate <=> Diphosphate + Geranylgeranyl diphosphate (R02061, EC 2.5.1.29). Catalysed by geranylgeranyl diphosphate synthase, type II: Trad_1112.

## Reaction sequence 36
1) L-Glutamate <=> L-Glutamyl 5-phosphate. ATP + L-Glutamate <=> ADP + L-Glutamyl 5-phosphate (R00239, EC 2.7.2.11). Catalysed by glutamate 5-kinase: Trad_0328.
2) L-Glutamyl 5-phosphate <=> L-Glutamate 5-semialdehyde. L-Glutamate 5-semialdehyde + Orthophosphate + NADP+ <=> L-Glutamyl 5-phosphate + NADPH + H+ (R03313, EC 1.2.1.41). Catalysed by glutamate-5-semialdehyde dehydrogenase: Trad_1371.
3) L-Glutamate 5-semialdehyde <=> (S)-1-Pyrroline-5-carboxylate. L-Glutamate 5-semialdehyde <=> (S)-1-Pyrroline-5-carboxylate + H2O (R03314). Non-enzymatic.
4) (S)-1-Pyrroline-5-carboxylate <=> L-Proline. L-Proline + NADP+ <=> (S)-1-Pyrroline-5-carboxylate + NADPH + H+ (R01251, EC 1.5.1.2). Catalysed by pyrroline-5-carboxylate reductase: Trad_1764.

## Reaction sequence 37
1) Carbamoyl phosphate + L-Ornithine <=> L-Citrulline. Carbamoyl phosphate + L-Ornithine <=> Orthophosphate + L-Citrulline (R01398, EC 2.1.3.3). Catalysed by ornithine carbamoyltransferase: Trad_0064.
2) L-Citrulline + L-Aspartate <=> N-(L-Arginino)succinate. ATP + L-Citrulline + L-Aspartate <=> AMP + Diphosphate + N-(L-Arginino)succinate (R01954, EC 6.3.4.5). Catalysed by argininosuccinate synthase: Trad_1752.
3) N-(L-Arginino)succinate <=> L-Arginine + Fumarate. N-(L-Arginino)succinate <=> Fumarate + L-Arginine (R01086, EC 4.3.2.1). Catalysed by argininosuccinate lyase: Trad_1756.

## Reaction sequence 38
1) GDP-mannose <=> GDP-4-dehydro-6-deoxy-D-mannose. GDP-mannose <=> GDP-4-dehydro-6-deoxy-D-mannose + H2O (R00888, EC 4.2.1.47). Catalysed by GDPmannose 4,6-dehydratase: Trad_2860.
2) GDP-4-dehydro-6-deoxy-D-mannose <=> GDP-6-deoxy-D-mannose. GDP-6-deoxy-D-mannose + NAD+ <=> GDP-4-dehydro-6-deoxy-D-mannose + NADH + H+ (R03397, EC 1.1.1.281). Catalysed by GDP-4-dehydro-6-deoxy-D-mannose reductase: Trad_2861. Alternatively: GDP-6-deoxy-D-mannose + NADP+ <=> GDP-4-dehydro-6-deoxy-D-mannose + NADPH + H+ (R03399, EC 1.1.1.281). Catalysed by GDP-4-dehydro-6-deoxy-D-mannose reductase: Trad_2861.

## Reaction sequence 39
1) L-Serine <=> O-Acetyl-L-serine. L-Serine + Acetyl-CoA <=> O-Acetyl-L-serine + CoA (R00586, EC 2.3.1.30). Catalysed by serine O-acetyltransferase: Trad_1868.
2) O-Acetyl-L-serine + Hydrogen sulfide <=> L-Cysteine. O-Acetyl-L-serine + Hydrogen sulfide <=> L-Cysteine + Acetate (R00897, EC 2.5.1.47). Catalysed by cysteine synthase: Trad_2797.

## Reaction sequence 40
1) alpha-D-Galactose <=> alpha-D-Galactose 1-phosphate. ATP + alpha-D-Galactose <=> ADP + alpha-D-Galactose 1-phosphate (R01092, EC 2.7.1.6). Catalysed by galactokinase: Trad_0853.
2) alpha-D-Galactose 1-phosphate <=> UDP-alpha-D-galactose. UDP-glucose + alpha-D-Galactose 1-phosphate <=> D-Glucose 1-phosphate + UDP-alpha-D-galactose (R00955, EC 2.7.7.12). Catalysed by UDPglucose--hexose-1-phosphate uridylyltransferase: Trad_0989.

## Reaction sequence 41
1) Acetyl-CoA <=> Acetyl phosphate. Acetyl-CoA + Orthophosphate <=> CoA + Acetyl phosphate (R00230, EC 2.3.1.8). Catalysed by phosphate acetyltransferase: Trad_1917.
2) Acetyl phosphate <=> Acetate. ATP + Acetate <=> ADP + Acetyl phosphate (R00315, EC 2.7.2.1). Catalysed by acetate kinase: Trad_1471.

## Reaction sequence 42
1) Starch <=> D-Glucose 1-phosphate. Starch + Orthophosphate <=> Amylose + D-Glucose 1-phosphate (R02111, EC 2.4.1.1). Catalysed by glycogen phosphorylase: Trad_1813; 4-alpha-glucanotransferase: Trad_0604; pullulanase: Trad_1020.
2) D-Glucose 1-phosphate <=> D-Glucose 6-phosphate (R08639, EC 5.4.2.2). Catalysed by phosphoglucomutase: Trad_0749.

## Reaction sequence 43
1) L-Proline <=> (S)-1-Pyrroline-5-carboxylate. L-Proline + Quinone <=> (S)-1-Pyrroline-5-carboxylate + Hydroquinone (R01253, EC 1.5.5.2). Catalysed by proline dehydrogenase: Trad_1880.
2) (S)-1-Pyrroline-5-carboxylate <=> L-Glutamate 5-semialdehyde. L-Glutamate 5-semialdehyde <=> (S)-1-Pyrroline-5-carboxylate + H2O (R03314). Non-enzymatic.
3) L-Glutamate 5-semialdehyde <=> L-Glutamate. L-Glutamate 5-semialdehyde + NADP+ + H2O <=> L-Glutamate + NADPH + H+ (R13148, EC 1.2.1.88). Catalysed by 1-pyrroline-5-carboxylate dehydrogenase: Trad_1881.

## Reaction sequence 44
1) UDP-glucose <=> UDP-glucuronate. UDP-glucose + H2O + 2 NAD+ <=> UDP-glucuronate + 2 NADH + 2 H+ (R00286, EC 1.1.1.22). Catalysed by UDPglucose 6-dehydrogenase: Trad_2856.
2) UDP-glucuronate <=> UDP-D-galacturonate (R01385, EC 5.1.3.6). Catalysed by UDP-glucuronate 4-epimerase: Trad_2654.

## Reaction sequence 45
1) UDP-glucose <=> UDP-alpha-D-galactose (R00291, EC 5.1.3.2). Catalysed by UDP-glucose 4-epimerase: Trad_2575.
2) UDP-alpha-D-galactose <=> UDP-alpha-D-galactofuranose (R00505, EC 5.4.99.9). Catalysed by UDP-galactopyranose mutase: Trad_1561.

## Reaction sequence 46 (genes listed for only part of it)
1) beta-D-Glucose 6-phosphate <=> D-Glucono-1,5-lactone 6-phosphate. beta-D-Glucose 6-phosphate + NADP+ <=> D-Glucono-1,5-lactone 6-phosphate + NADPH + H+ (R02736, EC 1.1.1.363, 1.1.1.49). Catalysed by glucose-6-phosphate 1-dehydrogenase: Trad_1970, Trad_2275. Alternatively: beta-D-Glucose 6-phosphate + NAD+ <=> D-Glucono-1,5-lactone 6-phosphate + NADH + H+ (R10907, EC 1.1.1.363). Catalysed by glucose-6-phosphate 1-dehydrogenase: Trad_1970, Trad_2275.
2) D-Glucono-1,5-lactone 6-phosphate <=> 6-Phospho-D-gluconate. Reaction R02035. No gene is listed for this step.
3) 6-Phospho-D-gluconate <=> D-Ribulose 5-phosphate. 6-Phospho-D-gluconate + NADP+ <=> D-Ribulose 5-phosphate + CO2 + NADPH + H+ (R01528, EC 1.1.1.44). Catalysed by 6-phosphogluconate dehydrogenase: Trad_1523, Trad_1969. Alternatively: 6-Phospho-D-gluconate + NAD+ <=> D-Ribulose 5-phosphate + CO2 + NADH + H+ (R10221, EC 1.1.1.343). Catalysed by 6-phosphogluconate dehydrogenase: Trad_1523, Trad_1969.
4) D-Ribulose 5-phosphate <=> D-Xylulose 5-phosphate. Reaction R01529 (Trad_1088), as in step 4 of reaction sequence 23.
5) From the product of step 3: D-Ribulose 5-phosphate <=> D-Ribose 5-phosphate. Reaction R01056 (Trad_0174), as in step 5 of reaction sequence 23.
6) D-Ribose 5-phosphate + D-Xylulose 5-phosphate <=> Sedoheptulose 7-phosphate + D-Glyceraldehyde 3-phosphate. Reaction R01641 (Trad_2560), as in step 3 of reaction sequence 23.
7) Sedoheptulose 7-phosphate + D-Glyceraldehyde 3-phosphate <=> D-Erythrose 4-phosphate + D-Fructose 6-phosphate. Reaction R08575 (Trad_1769, Trad_2293), as in step 2 of reaction sequence 23.
8) D-Erythrose 4-phosphate + D-Xylulose 5-phosphate <=> D-Fructose 6-phosphate + D-Glyceraldehyde 3-phosphate. Reaction R01067 (Trad_2560), as in step 1 of reaction sequence 23.
9) D-Fructose 6-phosphate <=> alpha-D-Glucose 6-phosphate. Reaction R13199 (Trad_2223), as in step 2 of reaction sequence 6.
10) alpha-D-Glucose 6-phosphate <=> beta-D-Glucose 6-phosphate (R02739, EC 5.3.1.9). Catalysed by glucose-6-phosphate isomerase: Trad_2223.

## Reaction sequence 47 (genes listed for only part of it)
1) GTP <=> Formamidopyrimidine nucleoside triphosphate. GTP + H2O <=> Formamidopyrimidine nucleoside triphosphate (R00428, EC 3.5.4.16). Catalysed by GTP cyclohydrolase IA: Trad_0350.
2) Formamidopyrimidine nucleoside triphosphate <=> 2,5-Diaminopyrimidine nucleoside triphosphate. Formamidopyrimidine nucleoside triphosphate + H2O <=> 2,5-Diaminopyrimidine nucleoside triphosphate + Formate (R05046, EC 3.5.4.16). Catalysed by GTP cyclohydrolase IA: Trad_0350.
3) 2,5-Diaminopyrimidine nucleoside triphosphate <=> 2,5-Diamino-6-(5'-triphosphoryl-3',4'-trihydroxy-2'-oxopentyl)-amino-4-oxopyrimidine (R05048, EC 3.5.4.16). Catalysed by GTP cyclohydrolase IA: Trad_0350.
4) 2,5-Diamino-6-(5'-triphosphoryl-3',4'-trihydroxy-2'-oxopentyl)-amino-4-oxopyrimidine <=> 7,8-Dihydroneopterin 3'-triphosphate. 7,8-Dihydroneopterin 3'-triphosphate + H2O <=> 2,5-Diamino-6-(5'-triphosphoryl-3',4'-trihydroxy-2'-oxopentyl)-amino-4-oxopyrimidine (R04639, EC 3.5.4.16). Catalysed by GTP cyclohydrolase IA: Trad_0350.
5) 7,8-Dihydroneopterin 3'-triphosphate <=> Dihydroneopterin phosphate. Reaction R04638. No gene is listed for this step.
6) Dihydroneopterin phosphate <=> 7,8-Dihydroneopterin. Reaction R04621. No gene is listed for this step.
* Alternative to steps 5-6: 7,8-Dihydroneopterin 3'-triphosphate <=> 7,8-Dihydroneopterin. 7,8-Dihydroneopterin 3'-triphosphate + 3 H2O <=> 7,8-Dihydroneopterin + 3 Orthophosphate (R04620, EC 3.1.3.1). Catalysed by alkaline phosphatase: Trad_0557.
7) 7,8-Dihydroneopterin <=> 6-(Hydroxymethyl)-7,8-dihydropterin. 7,8-Dihydroneopterin <=> Glycolaldehyde + 6-(Hydroxymethyl)-7,8-dihydropterin (R03504, EC 4.1.2.25). Catalysed by 7,8-dihydroneopterin aldolase/epimerase/oxygenase: Trad_1464.
8) 6-(Hydroxymethyl)-7,8-dihydropterin <=> 6-Hydroxymethyl-7,8-dihydropterin diphosphate. ATP + 6-(Hydroxymethyl)-7,8-dihydropterin <=> AMP + 6-Hydroxymethyl-7,8-dihydropterin diphosphate (R03503, EC 2.7.6.3). Catalysed by 2-amino-4-hydroxy-6-hydroxymethyldihydropteridine diphosphokinase: Trad_1465.
9) From the product of step 7: 6-(Hydroxymethyl)-7,8-dihydropterin <=> Dihydropteroate. 6-(Hydroxymethyl)-7,8-dihydropterin + 4-Aminobenzoate <=> Dihydropteroate + H2O (R03066, EC 2.5.1.15). Catalysed by dihydropteroate synthase: Trad_1463.
10) From the product of step 8: 6-Hydroxymethyl-7,8-dihydropterin diphosphate <=> Dihydropteroate. 6-Hydroxymethyl-7,8-dihydropterin diphosphate + 4-Aminobenzoate <=> Diphosphate + Dihydropteroate (R03067, EC 2.5.1.15). Catalysed by dihydropteroate synthase: Trad_1463.
11) Dihydropteroate <=> Dihydrofolate. ATP + Dihydropteroate + L-Glutamate <=> ADP + Orthophosphate + Dihydrofolate (R02237, EC 6.3.2.12, 6.3.2.17). Catalysed by dihydrofolate synthase / folylpolyglutamate synthase: Trad_1462, Trad_2008.
12) Dihydrofolate <=> Tetrahydrofolate. Reaction R00936 or R00939. No gene is listed for this step.

## Reaction sequence 48 (genes listed for only part of it)
1) 5-Phospho-alpha-D-ribose 1-diphosphate <=> 1-(5-Phospho-D-ribosyl)-ATP. 1-(5-Phospho-D-ribosyl)-ATP + Diphosphate <=> ATP + 5-Phospho-alpha-D-ribose 1-diphosphate (R01071, EC 2.4.2.17). Catalysed by ATP phosphoribosyltransferase: Trad_2737; ATP phosphoribosyltransferase regulatory subunit: Trad_2736.
2) 1-(5-Phospho-D-ribosyl)-ATP <=> Phosphoribosyl-AMP. 1-(5-Phospho-D-ribosyl)-ATP + H2O <=> Phosphoribosyl-AMP + Diphosphate (R04035, EC 3.6.1.31). Catalysed by phosphoribosyl-AMP cyclohydrolase / phosphoribosyl-ATP pyrophosphohydrolase: Trad_2596.
3) Phosphoribosyl-AMP <=> 5-(5-Phospho-D-ribosylaminoformimino)-1-(5-phosphoribosyl)-imidazole-4-carboxamide. Phosphoribosyl-AMP + H2O <=> 5-(5-Phospho-D-ribosylaminoformimino)-1-(5-phosphoribosyl)-imidazole-4-carboxamide (R04037, EC 3.5.4.19). Catalysed by phosphoribosyl-AMP cyclohydrolase / phosphoribosyl-ATP pyrophosphohydrolase: Trad_2596.
4) 5-(5-Phospho-D-ribosylaminoformimino)-1-(5-phosphoribosyl)-imidazole-4-carboxamide <=> N-(5'-Phospho-D-1'-ribulosylformimino)-5-amino-1-(5''-phospho-D-ribosyl)-4-imidazolecarboxamide. Reaction R04640. No gene is listed for this step.
5) N-(5'-Phospho-D-1'-ribulosylformimino)-5-amino-1-(5''-phospho-D-ribosyl)-4-imidazolecarboxamide <=> D-erythro-1-(Imidazol-4-yl)glycerol 3-phosphate. N-(5'-Phospho-D-1'-ribulosylformimino)-5-amino-1-(5''-phospho-D-ribosyl)-4-imidazolecarboxamide + L-Glutamine <=> D-erythro-1-(Imidazol-4-yl)glycerol 3-phosphate + 1-(5'-Phosphoribosyl)-5-amino-4-imidazolecarboxamide + L-Glutamate (R04558, EC 4.3.2.10). Catalysed by imidazole glycerol-phosphate synthase subunit HisF: Trad_0083; imidazole glycerol-phosphate synthase subunit HisH: Trad_0437.
6) D-erythro-1-(Imidazol-4-yl)glycerol 3-phosphate <=> 3-(Imidazol-4-yl)-2-oxopropyl phosphate. D-erythro-1-(Imidazol-4-yl)glycerol 3-phosphate <=> 3-(Imidazol-4-yl)-2-oxopropyl phosphate + H2O (R03457, EC 4.2.1.19). Catalysed by imidazoleglycerol-phosphate dehydratase: Trad_0438.
7) 3-(Imidazol-4-yl)-2-oxopropyl phosphate <=> L-Histidinol phosphate. L-Histidinol phosphate + 2-Oxoglutarate <=> 3-(Imidazol-4-yl)-2-oxopropyl phosphate + L-Glutamate (R03243, EC 2.6.1.9). Catalysed by histidinol-phosphate aminotransferase: Trad_0378, Trad_0439.
8) L-Histidinol phosphate <=> L-Histidinol. L-Histidinol phosphate + H2O <=> L-Histidinol + Orthophosphate (R03013, EC 3.1.3.15). Catalysed by histidinol-phosphatase: Trad_2259.
9) L-Histidinol <=> L-Histidinal. L-Histidinol + NAD+ <=> L-Histidinal + NADH + H+ (R03012, EC 1.1.1.23). Catalysed by histidinol dehydrogenase: Trad_1355.
10) L-Histidinal <=> L-Histidine. L-Histidinal + H2O + NAD+ <=> L-Histidine + NADH + H+ (R01163, EC 1.1.1.23). Catalysed by histidinol dehydrogenase: Trad_1355.

## Reaction sequence 49 (genes listed for only part of it)
1) Acetyl-CoA <=> Pyruvate. Reaction R01196 or R10866. No gene is listed for this step.
2) Pyruvate <=> Phosphoenolpyruvate. ATP + Pyruvate + H2O <=> AMP + Phosphoenolpyruvate + Orthophosphate (R00199, EC 2.7.9.2). Catalysed by pyruvate, water dikinase: Trad_1799.
3) Phosphoenolpyruvate <=> Oxaloacetate. Orthophosphate + Oxaloacetate <=> H2O + Phosphoenolpyruvate + CO2 (R00345, EC 4.1.1.31). Catalysed by phosphoenolpyruvate carboxylase: Trad_2384.
4) Oxaloacetate <=> (S)-Malate. Reaction R00342 (Trad_2990), as in step 10 of reaction sequence 3.
5) (S)-Malate <=> Fumarate. Reaction R01082 (Trad_1860), as in step 9 of reaction sequence 3.
6) Fumarate <=> Succinate. Reaction R02164 (Trad_0357, Trad_0358, Trad_0355, Trad_0356), as in step 8 of reaction sequence 3.
7) Succinate <=> Succinyl-CoA. Reaction R00405 (Trad_1258, Trad_1259), as in step 7 of reaction sequence 3.
8) Succinyl-CoA <=> 2-Oxoglutarate. Reaction R01197. No gene is listed for this step.
9) 2-Oxoglutarate <=> Isocitrate. Reaction R00267 (Trad_1633), as in step 3 of reaction sequence 3.
10) Isocitrate <=> cis-Aconitate. Reaction R01900 (Trad_0147), as in step 2 of reaction sequence 3.
11) cis-Aconitate <=> Citrate. Reaction R01325 (Trad_0147), as in step 2 of reaction sequence 3.
12) Citrate <=> (3S)-Citryl-CoA. Reaction R01322. No gene is listed for this step.
13) (3S)-Citryl-CoA <=> Oxaloacetate + Acetyl-CoA. Reaction R00354. No gene is listed for this step.

## Reaction sequence 50
1) Phenylacetic acid <=> Phenylacetyl-CoA. ATP + Phenylacetic acid + CoA <=> AMP + Diphosphate + Phenylacetyl-CoA (R02539, EC 6.2.1.30). Catalysed by phenylacetate-CoA ligase: Trad_1895.
2) Phenylacetyl-CoA <=> 2-(1,2-Epoxy-1,2-dihydrophenyl)acetyl-CoA. Phenylacetyl-CoA + Oxygen + NADPH + H+ <=> 2-(1,2-Epoxy-1,2-dihydrophenyl)acetyl-CoA + H2O + NADP+ (R09838, EC 1.14.13.149). Catalysed by ring-1,2-phenylacetyl-CoA epoxidase subunit PaaA: Trad_1145; ring-1,2-phenylacetyl-CoA epoxidase subunit PaaB: Trad_1146; ring-1,2-phenylacetyl-CoA epoxidase subunit PaaC: Trad_1147; ring-1,2-phenylacetyl-CoA epoxidase subunit PaaD: Trad_1148.
3) 2-(1,2-Epoxy-1,2-dihydrophenyl)acetyl-CoA <=> 2-Oxepin-2(3H)-ylideneacetyl-CoA (R09837, EC 5.3.3.18). Catalysed by 2-(1,2-epoxy-1,2-dihydrophenyl)acetyl-CoA isomerase: Trad_1369.
4) 2-Oxepin-2(3H)-ylideneacetyl-CoA <=> 3-Oxo-5,6-dehydrosuberyl-CoA semialdehyde. 2-Oxepin-2(3H)-ylideneacetyl-CoA + H2O <=> 3-Oxo-5,6-dehydrosuberyl-CoA semialdehyde (R09836, EC 3.3.2.12). Catalysed by oxepin-CoA hydrolase / 3-oxo-5,6-dehydrosuberyl-CoA semialdehyde dehydrogenase: Trad_1898.
5) 3-Oxo-5,6-dehydrosuberyl-CoA semialdehyde <=> 3-Oxo-5,6-dehydrosuberyl-CoA. 3-Oxo-5,6-dehydrosuberyl-CoA semialdehyde + NADP+ + H2O <=> 3-Oxo-5,6-dehydrosuberyl-CoA + NADPH + H+ (R09820, EC 1.2.1.91). Catalysed by oxepin-CoA hydrolase / 3-oxo-5,6-dehydrosuberyl-CoA semialdehyde dehydrogenase: Trad_1898.
6) 3-Oxo-5,6-dehydrosuberyl-CoA <=> 5-Carboxy-2-pentenoyl-CoA. 3-Oxo-5,6-dehydrosuberyl-CoA + CoA <=> 5-Carboxy-2-pentenoyl-CoA + Acetyl-CoA (R09839, EC 2.3.1.223). Catalysed by 2-(1,2-epoxy-1,2-dihydrophenyl)acetyl-CoA isomerase: Trad_1369.
7) 5-Carboxy-2-pentenoyl-CoA <=> (3S)-3-Hydroxyadipyl-CoA. 5-Carboxy-2-pentenoyl-CoA + H2O <=> (3S)-3-Hydroxyadipyl-CoA (R06942, EC 4.2.1.17). Catalysed by 3-hydroxyacyl-CoA dehydrogenase / enoyl-CoA hydratase / 3-hydroxybutyryl-CoA epimerase: Trad_2740.
8) (3S)-3-Hydroxyadipyl-CoA <=> 3-Oxoadipyl-CoA. (3S)-3-Hydroxyadipyl-CoA + NAD+ <=> 3-Oxoadipyl-CoA + NADH + H+ (R06941, EC 1.1.1.157, 1.1.1.35). Catalysed by 3-hydroxybutyryl-CoA dehydrogenase: Trad_1690; 3-hydroxyacyl-CoA dehydrogenase / enoyl-CoA hydratase / 3-hydroxybutyryl-CoA epimerase: Trad_2740.
9) 3-Oxoadipyl-CoA <=> Succinyl-CoA. Succinyl-CoA + Acetyl-CoA <=> CoA + 3-Oxoadipyl-CoA (R00829, EC 2.3.1.16). Catalysed by acetyl-CoA acyltransferase: Trad_2739, Trad_2771.

## Reaction sequence 51 (genes listed for only part of it)
1) GTP <=> 2,5-Diamino-6-(5-phospho-D-ribosylamino)pyrimidin-4(3H)-one. GTP + 4 H2O <=> Formate + 2,5-Diamino-6-(5-phospho-D-ribosylamino)pyrimidin-4(3H)-one + 2 Orthophosphate (R00425, EC 3.5.4.25). Catalysed by 3,4-dihydroxy 2-butanone 4-phosphate synthase / GTP cyclohydrolase II: Trad_0268.
2) 2,5-Diamino-6-(5-phospho-D-ribosylamino)pyrimidin-4(3H)-one <=> 5-Amino-6-(5'-phosphoribosylamino)uracil. 2,5-Diamino-6-(5-phospho-D-ribosylamino)pyrimidin-4(3H)-one + H2O <=> 5-Amino-6-(5'-phosphoribosylamino)uracil + Ammonia (R03459, EC 3.5.4.26). Catalysed by diaminohydroxyphosphoribosylaminopyrimidine deaminase / 5-amino-6-(5-phosphoribosylamino)uracil reductase: Trad_0270.
3) 5-Amino-6-(5'-phosphoribosylamino)uracil <=> 5-Amino-6-(5'-phospho-D-ribitylamino)uracil. 5-Amino-6-(5'-phospho-D-ribitylamino)uracil + NADP+ <=> 5-Amino-6-(5'-phosphoribosylamino)uracil + NADPH + H+ (R03458, EC 1.1.1.193). Catalysed by diaminohydroxyphosphoribosylaminopyrimidine deaminase / 5-amino-6-(5-phosphoribosylamino)uracil reductase: Trad_0270.
4) 5-Amino-6-(5'-phospho-D-ribitylamino)uracil <=> 5-Amino-6-(1-D-ribitylamino)uracil. Reaction R07280. No gene is listed for this step.
5) New starting compound: D-Ribulose 5-phosphate <=> L-3,4-Dihydroxybutan-2-one 4-phosphate. D-Ribulose 5-phosphate <=> L-3,4-Dihydroxybutan-2-one 4-phosphate + Formate (R07281, EC 4.1.99.12). Catalysed by 3,4-dihydroxy 2-butanone 4-phosphate synthase / GTP cyclohydrolase II: Trad_0268.
6) 5-Amino-6-(1-D-ribitylamino)uracil + L-3,4-Dihydroxybutan-2-one 4-phosphate <=> 6,7-Dimethyl-8-(D-ribityl)lumazine. 5-Amino-6-(1-D-ribitylamino)uracil + L-3,4-Dihydroxybutan-2-one 4-phosphate <=> 6,7-Dimethyl-8-(D-ribityl)lumazine + 2 H2O + Orthophosphate (R04457, EC 2.5.1.78). Catalysed by 6,7-dimethyl-8-ribityllumazine synthase: Trad_2573.
7) 6,7-Dimethyl-8-(D-ribityl)lumazine <=> Riboflavin. 2 6,7-Dimethyl-8-(D-ribityl)lumazine <=> Riboflavin + 5-Amino-6-(1-D-ribitylamino)uracil (R00066, EC 2.5.1.9). Catalysed by riboflavin synthase: Trad_0269.
8) Riboflavin <=> FMN. ATP + Riboflavin <=> ADP + FMN (R00549, EC 2.7.1.26). Catalysed by riboflavin kinase / FMN adenylyltransferase: Trad_1613.
9) FMN <=> FAD. ATP + FMN <=> Diphosphate + FAD (R00161, EC 2.7.7.2). Catalysed by riboflavin kinase / FMN adenylyltransferase: Trad_1613.

## Reaction sequence 52 (genes listed for only part of it)
1) L-Leucine <=> 4-Methyl-2-oxopentanoate. L-Leucine + 2-Oxoglutarate <=> 4-Methyl-2-oxopentanoate + L-Glutamate (R01090, EC 2.6.1.42). Catalysed by branched-chain amino acid aminotransferase: Trad_0395, Trad_2576.
2) 4-Methyl-2-oxopentanoate + Enzyme N6-(lipoyl)lysine => [Dihydrolipoyllysine-residue (2-methylpropanoyl)transferase] S-(3-methylbutanoyl)dihydrolipoyllysine. 4-Methyl-2-oxopentanoate + Thiamin diphosphate <=> 3-Methyl-1-hydroxybutyl-ThPP + CO2 (R07601, EC 1.2.4.4). Catalysed by 2-oxoisovalerate dehydrogenase E1 component subunit alpha: Trad_0746; 2-oxoisovalerate dehydrogenase E1 component subunit beta: Trad_0747. Then: 3-Methyl-1-hydroxybutyl-ThPP + Enzyme N6-(lipoyl)lysine <=> [Dihydrolipoyllysine-residue (2-methylpropanoyl)transferase] S-(3-methylbutanoyl)dihydrolipoyllysine + Thiamin diphosphate (R07602, EC 1.2.4.4). Catalysed by 2-oxoisovalerate dehydrogenase E1 component subunit alpha: Trad_0746; 2-oxoisovalerate dehydrogenase E1 component subunit beta: Trad_0747.
3) [Dihydrolipoyllysine-residue (2-methylpropanoyl)transferase] S-(3-methylbutanoyl)dihydrolipoyllysine <=> 3-Methylbutanoyl-CoA + Enzyme N6-(dihydrolipoyl)lysine. 3-Methylbutanoyl-CoA + Enzyme N6-(dihydrolipoyl)lysine <=> CoA + [Dihydrolipoyllysine-residue (2-methylpropanoyl)transferase] S-(3-methylbutanoyl)dihydrolipoyllysine (R04097, EC 2.3.1.168). Catalysed by 2-oxoisovalerate dehydrogenase E2 component (dihydrolipoyl transacylase): Trad_0748.
4) Enzyme N6-(dihydrolipoyl)lysine <=> Enzyme N6-(lipoyl)lysine. Reaction R07618 (Trad_0899, Trad_2118), as in step 6 of reaction sequence 3.
5) From the product of step 3: 3-Methylbutanoyl-CoA <=> 3-Methylcrotonyl-CoA. 3-Methylbutanoyl-CoA + FAD <=> 3-Methylcrotonyl-CoA + FADH2 (R04095, EC 1.3.8.7). Catalysed by acyl-CoA dehydrogenase: Trad_2322.
6) 3-Methylcrotonyl-CoA <=> 3-Methylglutaconyl-CoA. Reaction R04138. No gene is listed for this step.
7) 3-Methylglutaconyl-CoA <=> (S)-3-Hydroxy-3-methylglutaryl-CoA. (S)-3-Hydroxy-3-methylglutaryl-CoA <=> 3-Methylglutaconyl-CoA + H2O (R02085, EC 4.2.1.18). Catalysed by methylglutaconyl-CoA hydratase: Trad_1575.
8) (S)-3-Hydroxy-3-methylglutaryl-CoA <=> Acetoacetate. (S)-3-Hydroxy-3-methylglutaryl-CoA <=> Acetyl-CoA + Acetoacetate (R01360, EC 4.1.3.4). Catalysed by hydroxymethylglutaryl-CoA lyase: Trad_2936.

## Reaction sequence 53 (genes listed for only part of it)
1) Malonyl-[acyl-carrier protein] <=> Malonyl-[acp] methyl ester. Reaction R09543. No gene is listed for this step.
2) Malonyl-[acp] methyl ester <=> 3-Ketoglutaryl-[acp] methyl ester. Malonyl-[acp] methyl ester + Malonyl-[acyl-carrier protein] <=> 3-Ketoglutaryl-[acp] methyl ester + CO2 + Acyl-carrier protein (R10115, EC 2.3.1.179). Catalysed by 3-oxoacyl-[acyl-carrier-protein] synthase II: Trad_2795.
3) 3-Ketoglutaryl-[acp] methyl ester <=> 3-Hydroxyglutaryl-[acp] methyl ester. 3-Ketoglutaryl-[acp] methyl ester + NADPH + H+ <=> 3-Hydroxyglutaryl-[acp] methyl ester + NADP+ (R10116, EC 1.1.1.100). Catalysed by 3-oxoacyl-[acyl-carrier protein] reductase: Trad_1872, Trad_2167, Trad_2793.
4) 3-Hydroxyglutaryl-[acp] methyl ester <=> Enoylglutaryl-[acp] methyl ester. 3-Hydroxyglutaryl-[acp] methyl ester <=> Enoylglutaryl-[acp] methyl ester + H2O (R10117, EC 4.2.1.59). Catalysed by 3-hydroxyacyl-[acyl-carrier-protein] dehydratase: Trad_0313.
5) Enoylglutaryl-[acp] methyl ester <=> Glutaryl-[acp] methyl ester. Enoylglutaryl-[acp] methyl ester + NADPH + H+ <=> Glutaryl-[acp] methyl ester + NADP+ (R10118, EC 1.3.1.10). Catalysed by enoyl-[acyl-carrier protein] reductase I: Trad_2823.
6) Glutaryl-[acp] methyl ester <=> 3-Ketopimeloyl-[acp] methyl ester. Glutaryl-[acp] methyl ester + Malonyl-[acyl-carrier protein] <=> 3-Ketopimeloyl-[acp] methyl ester + CO2 + Acyl-carrier protein (R10119, EC 2.3.1.179). Catalysed by 3-oxoacyl-[acyl-carrier-protein] synthase II: Trad_2795.
7) 3-Ketopimeloyl-[acp] methyl ester <=> 3-Hydroxypimeloyl-[acp] methyl ester. 3-Ketopimeloyl-[acp] methyl ester + NADPH + H+ <=> 3-Hydroxypimeloyl-[acp] methyl ester + NADP+ (R10120, EC 1.1.1.100). Catalysed by 3-oxoacyl-[acyl-carrier protein] reductase: Trad_1872, Trad_2167, Trad_2793.
8) 3-Hydroxypimeloyl-[acp] methyl ester <=> Enoylpimeloyl-[acp] methyl ester. 3-Hydroxypimeloyl-[acp] methyl ester <=> Enoylpimeloyl-[acp] methyl ester + H2O (R10121, EC 4.2.1.59). Catalysed by 3-hydroxyacyl-[acyl-carrier-protein] dehydratase: Trad_0313.
9) Enoylpimeloyl-[acp] methyl ester <=> Pimeloyl-[acyl-carrier protein] methyl ester. Enoylpimeloyl-[acp] methyl ester + NADPH + H+ <=> Pimeloyl-[acyl-carrier protein] methyl ester + NADP+ (R10122, EC 1.3.1.10). Catalysed by enoyl-[acyl-carrier protein] reductase I: Trad_2823.
10) Pimeloyl-[acyl-carrier protein] methyl ester <=> Pimeloyl-[acyl-carrier protein]. Reaction R09725. No gene is listed for this step.

## Reaction sequence 54 (genes listed for only part of it)
1) L-Glutamyl-tRNA(Glu) <=> (S)-4-Amino-5-oxopentanoate. Reaction R04109 (Trad_0228), as in step 2 of reaction sequence 7.
2) (S)-4-Amino-5-oxopentanoate <=> 5-Aminolevulinate. Reaction R02272 (Trad_1191), as in step 3 of reaction sequence 7.
3) 5-Aminolevulinate <=> Porphobilinogen. Reaction R00036 (Trad_0225), as in step 4 of reaction sequence 7.
4) Porphobilinogen <=> Hydroxymethylbilane. Reaction R00084 (Trad_0227, Trad_0335), as in step 5 of reaction sequence 7.
5) Hydroxymethylbilane <=> Uroporphyrinogen III. Reaction R03165 (Trad_0226), as in step 6 of reaction sequence 7.
6) Uroporphyrinogen III <=> Coproporphyrinogen III. Reaction R03197 (Trad_0222), as in step 7 of reaction sequence 7.
7) Coproporphyrinogen III <=> Coproporphyrin III. Coproporphyrinogen III + 3 Oxygen <=> Coproporphyrin III + 3 Hydrogen peroxide (R04178, EC 1.3.3.15). Catalysed by protoporphyrinogen/coproporphyrinogen III oxidase: Trad_0583.
8) Coproporphyrin III <=> Fe-coproporphyrin III. Fe-coproporphyrin III + 2 H+ <=> Coproporphyrin III + Fe2+ (R11329, EC 4.99.1.9). Catalysed by protoporphyrin/coproporphyrin ferrochelatase: Trad_0218.
9) Fe-coproporphyrin III <=> Heme. Reaction R11522. No gene is listed for this step.

## Reaction sequence 55 (genes listed for only part of it)
1) Cob(II)yrinate a,c diamide <=> Adenosyl cobyrinate a,c diamide. 2 ATP + 2 Cob(II)yrinate a,c diamide + [Reduced NADPH---hemoprotein reductase] <=> 2 Triphosphate + 2 Adenosyl cobyrinate a,c diamide + [Oxidized NADPH---hemoprotein reductase] (R12184, EC 2.5.1.17). Catalysed by cob(I)alamin adenosyltransferase: Trad_2234; cob(I)alamin adenosyltransferase: Trad_0380.
2) Adenosyl cobyrinate a,c diamide <=> Adenosyl cobyrinate hexaamide. Adenosyl cobyrinate a,c diamide + 4 L-Glutamine + 4 ATP + 4 H2O <=> Adenosyl cobyrinate hexaamide + 4 L-Glutamate + 4 Orthophosphate + 4 ADP (R05225, EC 6.3.5.10). Catalysed by adenosylcobyric acid synthase: Trad_0376.
3) Adenosyl cobyrinate hexaamide <=> Adenosyl cobinamide. ATP + Adenosyl cobyrinate hexaamide + (R)-1-Aminopropan-2-ol <=> ADP + Orthophosphate + Adenosyl cobinamide (R07302, EC 6.3.1.10). Catalysed by adenosylcobinamide-phosphate synthase: Trad_0379.
4) Adenosyl cobinamide <=> Adenosyl cobinamide phosphate. Reaction R05221 or R06558. No gene is listed for this step.
* Alternative to steps 3-4: Adenosyl cobyrinate hexaamide <=> Adenosyl cobinamide phosphate. Adenosyl cobyrinate hexaamide + D-1-Aminopropan-2-ol O-phosphate + ATP <=> Adenosyl cobinamide phosphate + ADP + Orthophosphate (R06529, EC 6.3.1.10). Catalysed by adenosylcobinamide-phosphate synthase: Trad_0379.
5) Adenosyl cobinamide phosphate <=> Adenosine-GDP-cobinamide. Reaction R05222. No gene is listed for this step.
6) New starting compound: Dimethylbenzimidazole <=> N1-(5-Phospho-alpha-D-ribosyl)-5,6-dimethylbenzimidazole. Nicotinate D-ribonucleotide + Dimethylbenzimidazole <=> Nicotinate + N1-(5-Phospho-alpha-D-ribosyl)-5,6-dimethylbenzimidazole + H+ (R04148, EC 2.4.2.21). Catalysed by nicotinate-nucleotide--dimethylbenzimidazole phosphoribosyltransferase: Trad_0375.
7) N1-(5-Phospho-alpha-D-ribosyl)-5,6-dimethylbenzimidazole <=> alpha-Ribazole. N1-(5-Phospho-alpha-D-ribosyl)-5,6-dimethylbenzimidazole + H2O <=> alpha-Ribazole + Orthophosphate (R04594, EC 3.1.3.73). Catalysed by alpha-ribazole phosphatase: Trad_0377.
8) Adenosine-GDP-cobinamide + alpha-Ribazole <=> Cobamide coenzyme. Cobamide coenzyme + GMP <=> Adenosine-GDP-cobinamide + alpha-Ribazole (R05223, EC 2.7.8.26). Catalysed by adenosylcobinamide-GDP ribazoletransferase: Trad_0382.

## Reaction sequence 56
1) Phosphoenolpyruvate + D-Erythrose 4-phosphate <=> 2-Dehydro-3-deoxy-D-arabino-heptonate 7-phosphate. Phosphoenolpyruvate + D-Erythrose 4-phosphate + H2O <=> 2-Dehydro-3-deoxy-D-arabino-heptonate 7-phosphate + Orthophosphate (R01826, EC 2.5.1.54). Catalysed by 3-deoxy-7-phosphoheptulonate synthase: Trad_0809; 3-deoxy-7-phosphoheptulonate synthase / chorismate mutase: Trad_1938.

The pathway described above: Metabolic pathways - Truepera radiovictrix
KEGG pathway tra01100
